One subsystem of AGORA2 Acinetobacter baumannii ABNIH18, a genome-scale metabolic model of Acinetobacter baumannii ABNIH18, version 2.01: 3 reactions and 1 gene.

reaction | equation | compartment | EC | gene rule | PMID
Myo-Inositol 1-Phosphatase | H2O + 1D-myo-inositol 1-phosphate(2-) → myo-inositol + phosphate | cytosol | 3.1.3.25 | ABNIH18_RS23460 | -
Myo-Inositol 3-Phosphatase | H2O + 1D-myo-inositol 3-phosphate(2-) → myo-inositol + phosphate | cytosol | 3.1.3.25 | ABNIH18_RS23460 | -
Myo-Inositol 4-Phosphatase | H2O + 1D-myo-inositol 4-phosphate(2-) → myo-inositol + phosphate | cytosol | 3.1.3.25 | ABNIH18_RS23460 | -

Subsystem: Inositol phosphate metabolism